182082.4 (emmamglass/ProbioticsAndWomensHealth): Peptidoglycan biosynthesis
Organism: Chlamydia pneumoniae TW-183
5 reactions and 4 genes.
The model file names no subsystems; reactions are grouped by the subsystem or pathway that their identifiers have in BiGG, VMH, KEGG or MetaCyc, so a group may be only a fragment of its pathway.
Gene identifiers with a prefix, such as cpn:CPn0899, appear to be sequence matches in KEGG and can belong to other species.

reaction | equation | compartment | EC | gene rule | PMID
Udp-N-Acetylmuramoyl-L-Alanyl-D-Glutamyl-L-Lysine:Alanyl-D-Alanine Ligase (Adp-Forming) | UDP-N-acetylmuramoyl-L-alanyl-D-glutamyl-L-lysine + ATP + Ala-Ala <=> UDP-N-acetylmuramoyl-L-alanyl-D-glutamyl-L-lysyl-D-alanyl-D-alanine + ADP + Phosphate + H+ | cytosol | 6.3.2.10 | cpn:CPn0899 or net:Neut_0908 | -
Udpmurac(Oyl-L-Ala-D-Gamma-Glu-L-Lys-D-Ala-D-Ala):Undecaprenyl-Phosphate Phospho-N-Acetylmuramoyl-Pentapeptide-Transferase | Undecaprenylphosphate + UDPMurAc(oyl-L-Ala-D-gamma-Glu-L-Lys-D-Ala-D-Ala) <=> MurAc(oyl-L-Ala-D-gamma-Glu-L-Lys-D-Ala-D-Ala)-diphospho- undecaprenol + UMP | cytosol | 2.7.8.13 | cpn:CPn0900 | -
Udp-N-Acetylmuramoyl-L-Alanyl-Gamma-D-Glutamyl-Meso-2,6-Diaminopimeloyl-D-Alanyl-D-Alanine:Undecaprenyl-Phosphate Phospho-N-Acetylmuramoyl-Pentapeptide-Transferase | Undecaprenylphosphate + UDP-N-acetylmuramoyl-L-alanyl-D-glutamyl-6-carboxy-L-lysyl-D-alanyl- D-alanine <=> Undecaprenyl-diphospho-N-acetylmuramoyl-L-alanyl-D-glutamyl-meso-2-6-diaminopimeloyl-D-alanyl-D-alanine + UMP | cytosol | 2.7.8.13 | cpn:CPn0900 | -
Udp-N-Acetyl-D-Glucosamine:Undecaprenyl-Diphospho-N-Acetylmuramoyl-L-Alanyl-Gamma-D-Glutamyl-Meso-2,6-Diaminopimeloyl-D-Alanyl-D-Alanine 4-Beta-N-Acetylglucosaminlytransferase | Undecaprenyl-diphospho-N-acetylmuramoyl-L-alanyl-D-glutamyl-meso-2-6-diaminopimeloyl-D-alanyl-D-alanine + UDP-N-acetylglucosamine <=> Undecaprenyl-diphospho-N-acetylmuramoyl--N-acetylglucosamine-L-ala-D-glu-meso-2-6-diaminopimeloyl-D-ala-D-ala + UDP | cytosol | 2.4.1.227 | cpt:CpB0936 | -
Udp-N-Acetyl-D-Glucosamine:N-Acetyl-Alpha-D-Muramyl(Oyl-L-Ala-Gamma-D-Glu-L-Lys-D-Ala-D-Ala)-Diphosphoundecaprenol 4-Beta-N-Acetylglucosaminlytransferase | UDP-N-acetylglucosamine + MurAc(oyl-L-Ala-D-gamma-Glu-L-Lys-D-Ala-D-Ala)-diphospho- undecaprenol <=> Undecaprenyl-diphospho-N-acetylmuramoyl-(N-acetylglucosamine)-L-alanyl-gamma-D-glutamyl-L-lysyl-D-alanyl-D-alanine + UDP | cytosol | 2.4.1.227 | cpt:CpB0936 | -